AGORA2 Streptococcus pneumoniae 7879 04: Vitamin B6 metabolism
Organism: Streptococcus pneumoniae 7879 04
4 reactions and 4 genes.

- H2O + O-Phospho-4-hydroxy-L-threonine => 4-Hydroxy-L-threonine + phosphate in the cytosol. 4-Hydroxy-L-threonine synthase (EC 4.2.3.1), encoded by CN42_RS13035.
- D-Erythrose 4-phosphate + H2O + NAD+ <=> 4-Phospho-D-erythronate + 2 H+ + NADH in the cytosol. Erythrose 4-phosphate dehydrogenase (EC 1.2.1.72), encoded by 760870.3.1957.peg.
- Glyceraldehyde 3-phosphate + L-glutamine + D-ribulose 5-phosphate(2-) => L-glutamate + 3 H2O + H+ + phosphate + Pyridoxal 5-phosphate in the cytosol. Pyridoxine biosynthesis glutamine amidotransferase (EC 2.4.2.-), encoded by CN42_RS07175.
- ATP + Pyridoxal => ADP + H+ + Pyridoxal 5-phosphate in the cytosol. Pyridoxal Kinase (EC 2.7.1.35), encoded by 760870.3.1511_12.peg.